Nucleotide salvage pathway in Enterococcus faecium E1071
Subsystem of AGORA2 Enterococcus faecium E1071, a genome-scale metabolic model of Enterococcus faecium E1071, version 2.01. It holds 4 reactions and 10 genes.

- Adenine + 5-Phospho-alpha-D-ribose 1-diphosphate => AMP + Diphosphate in the cytosol. Adenine Phosphoribosyltransferase (EC 2.4.2.7, 2.4.2.8), encoded by E6A31_RS06125 or EFME1071_RS08370 or EFME1071_RS14775 or WP_002294507.1.
- Guanine + 5-Phospho-alpha-D-ribose 1-diphosphate => GMP + Diphosphate in the cytosol. Guanine Phosphoribosyltransferase (EC 2.4.2.22, 2.4.2.7, 2.4.2.8), encoded by EFME1071_RS16210.
- Hypoxanthine + 5-Phospho-alpha-D-ribose 1-diphosphate => IMP + Diphosphate in the cytosol. Hypoxanthine Phosphoribosyltransferase (Hypoxanthine) (EC 2.4.2.8), encoded by EFME1071_RS16210.
- 5-Phospho-alpha-D-ribose 1-diphosphate + uracil => Diphosphate + UMP in the cytosol. uracil phosphoribosyltransferase (EC 2.4.2.9), encoded by EFME1071_RS14970 and (EFME1071_RS05675 or EFME1071_RS14970 or WP_002294855.1 or upp or WP_002294574.1).